One subsystem of AGORA2 Streptococcus agalactiae MRI Z1 200, a genome-scale metabolic model of Streptococcus agalactiae MRI Z1 200, version 2.01: 7 reactions and 14 genes.

- Farnesyl diphosphate ⇌ alpha-Farnesene + Diphosphate in the cytosol. (2E,6E)-farnesyl-diphosphate diphosphate-lyase(alpha-farnesene-forming), encoded by SAG0113_RS0105930 or WP_001269901.1.
- 2 H+ + Hydroxymethylglutaryl-CoA + 2 NADH → CoA + (R)-mevalonate + 2 NAD+ in the cytosol. Hydroxymethylglutaryl CoA reductase (ir) (EC 1.1.1.88), encoded by SAG0113_RS0100400.
- ATP + (R)-mevalonate → (R)-5-phosphonatomevalonate(3-) + ADP + H+ in the cytosol. Mevalonate Kinase (ATP) Cytosol, encoded by (WP_000659719.1 or SAG0113_RS0100445) or (SAG0113_RS0108825 or WP_000164268.1).
- (R)-5-phosphonatomevalonate(3-) + ATP → (R)-5-Diphosphomevalonate + ADP in the cytosol. Phosphomevalonate Kinase, Cytosol, encoded by SAG0113_RS0100435 or WP_000241520.1.
- (R)-5-Diphosphomevalonate + ATP → ADP + CO2 + Isopentenyl diphosphate + phosphate in the cytosol. Diphosphomevalonate Decarboxylase, Cytosol, encoded by SAG0113_RS0100440 or WP_000348826.1.
- Isopentenyl diphosphate ⇌ Dimethylallyl diphosphate in the cytosol. Isopentenyl-Diphosphate D-Isomerase (EC 5.3.3.2), encoded by SAG0113_RS0100430.
- CoA + H+ + Hydroxymethylglutaryl-CoA ⇌ Acetoacetyl-CoA + Acetyl-CoA + H2O in the cytosol. Hydroxymethylglutaryl CoA synthase (EC 2.3.3.10), encoded by WP_001244949.1 or SAG0113_RS0100395.

Genes: SAG0113_RS0100440, WP_000348826.1, SAG0113_RS0105930, WP_001269901.1, SAG0113_RS0100400, WP_001244949.1, SAG0113_RS0100395, SAG0113_RS0100430, WP_000659719.1, SAG0113_RS0100445, SAG0113_RS0108825, WP_000164268.1, SAG0113_RS0100435, WP_000241520.1

Subsystem: Squalene and cholesterol synthesis